TCA cycle I (prokaryotic) in an organism or community that the file does not name
Subsystem of Mergem of  translated to metanetx (mergem v1.1.0) (natJimenez/eukaryo_methods), a genome-scale metabolic model of an organism or community that the file does not name. It holds 7 reactions and 19 genes.

1. fumarase C (MNXR99705)
   (S)-malate <=> fumarate + H2O  (cytosol)
   Genes: gp_EGW__ZERO____FIVE____SEVEN____SIX____TWO______FOUR____SIX______ONE__

2. isocitrate dehydrogenase (MNXR191122)
   D-threo-isocitrate + NADP+ <=> 2-oxoglutarate + CO2 + NADPH  (cytosol)
   Genes: gp_EGW__ONE____THREE____FIVE____THREE____SIX______FOUR____SIX______ONE__ or gp_EGW__ONE____FOUR____ZERO____NINE____ONE______FOUR____SIX______ONE__ or gp_EGV__NINE____FOUR____SEVEN____ONE____FOUR______FOUR____SIX______ONE__ or gp_EGW__ZERO____FIVE____THREE____NINE____SIX______FOUR____SIX______ONE__ or gp_EGV__NINE____ONE____TWO____EIGHT____ONE______FOUR____SIX______ONE__

3. 2-oxoglutarate dehydrogenase complex (MNXR95655)
   2-oxoglutarate + coenzyme A + NAD+ => succinyl-CoA + CO2 + NADH  (cytosol)
   Genes: gp_EGW__ZERO____EIGHT____SIX____THREE____FOUR______FOUR____SIX______ONE__

4. succinyl-CoA synthetase (MNXR104635)
   succinate + coenzyme A + ATP <=> succinyl-CoA + ADP + phosphate  (cytosol)
   Genes: gp_EGV__NINE____SEVEN____ONE____THREE____FIVE______FOUR____SIX______ONE__ or gp_EGV__NINE____ONE____FIVE____SEVEN____ZERO______FOUR____SIX______ONE__ or gp_EGV__NINE____SEVEN____SEVEN____THREE____NINE______FOUR____SIX______ONE__ or gp_EGV__NINE____THREE____TWO____ZERO____EIGHT______FOUR____SIX______ONE__

5. malate dehydrogenase (MNXR101439)
   (S)-malate + NAD+ <=> oxaloacetate + NADH + H+  (cytosol)
   Genes: gp_EGW__ZERO____ZERO____THREE____FIVE____EIGHT______FOUR____SIX______ONE__ or gp_EGW__ZERO____ONE____EIGHT____THREE____FIVE______FOUR____SIX______ONE__

6. citrate synthase (MNXR96920)
   H2O + oxaloacetate + acetyl-CoA => citrate + coenzyme A + H+  (cytosol)
   Genes: gp_EGW__ONE____TWO____FIVE____ZERO____THREE______FOUR____SIX______ONE__ or gp_EGV__NINE____SIX____SIX____NINE____THREE______FOUR____SIX______ONE__

7. succinate dehydrogenase complex (MNXR119044)
   an electron-transfer quinone + succinate => an electron-transfer quinol + fumarate  (cytosol)
   Genes: gp_EGW__ZERO____EIGHT____FIVE____SIX____NINE______FOUR____SIX______ONE__ or gp_EGW__ONE____FOUR____ONE____SEVEN____TWO______FOUR____SIX______ONE__ or gp_EGV__NINE____TWO____EIGHT____NINE____FIVE______FOUR____SIX______ONE__ or gp_EGW__ZERO____NINE____ZERO____FOUR____ONE______FOUR____SIX______ONE__